Butanoate metabolism in Escherichia coli 174900
Subsystem of AGORA2 Escherichia coli 174900, a genome-scale metabolic model of Escherichia coli 174900, version 2.01. It holds 9 reactions and 8 genes.

- (S)-3-hydroxybutanoyl-CoA(4-) <-> (R)-3-hydroxybutanoyl-CoA(4-) in the cytosol. (S)-3-Hydroxybutanoyl-coa[c] 3-epimerase (EC 5.1.2.3), encoded by (EC174900_RS22050 or EC174900_RS13940) or (EC174900_RS13940 or EC174900_RS22050). MetaNetX MNXR6494.
- Acetoacetyl-CoA + Acetate <-> Acetoacetate + Acetyl-CoA in the cytosol. Acetyl-CoA:acetoacetyl-CoA transferase, reversible (EC 2.8.3.8), encoded by EC174900_RS10525 and EC174900_RS10525. MetaNetX MNXR340.
- (R)-3-hydroxybutyrate + Nicotinamide adenine dinucleotide <-> Acetoacetate + proton + Nicotinamide adenine dinucleotide - reduced in the cytosol. (R)-3-Hydroxybutanoate:NAD+ oxidoreductase (EC 1.1.1.30), encoded by EC174900_RS16075. MetaNetX MNXR943.
- Acetate + Butanoyl-CoA <-> Acetyl-CoA + Butyrate in the cytosol. Acetyl-CoA:butyrate-CoA transferase, reversible (EC 2.8.3.8), encoded by EC174900_RS10525 and EC174900_RS10525. MetaNetX MNXR980.
- Flavin adenine dinucleotide oxidized + glutaryl-CoA(5-) + proton -> crotonoyl-CoA(4-) + Carbon dioxide + Flavin adenine dinucleotide reduced in the cytosol. glutaryl-CoA dehydrogenase (EC 1.3.8.6), no gene assigned. MetaNetX MNXR83034.
- crotonoyl-CoA(4-) + proton + Nicotinamide adenine dinucleotide - reduced <-> Butanoyl-CoA + Nicotinamide adenine dinucleotide in the cytosol. acyl-CoA dehydrogenase (butanoyl-CoA) (EC 1.3.8.1), encoded by EC174900_RS02555. MetaNetX MNXR410.
- D-Malate + Nicotinamide adenine dinucleotide -> Carbon dioxide + Nicotinamide adenine dinucleotide - reduced + Pyruvate in the cytosol. malate decarboxylating oxidoreductase (decarboxylating) (EC 1.1.1.83), encoded by EC174900_RS11145 and EC174900_RS11145. MetaNetX MNXR3382.
- Water + Nicotinamide adenine dinucleotide + Succinic semialdehyde <-> 2 proton + Nicotinamide adenine dinucleotide - reduced + Succinate in the cytosol. succinate-semialdehyde dehydrogenase (NAD), reversible (EC 1.2.1.16, 1.2.1.24), encoded by EC174900_RS09585. MetaNetX MNXR4909.
- Water + Nicotinamide adenine dinucleotide phosphate + Succinic semialdehyde <-> 2 proton + Nicotinamide adenine dinucleotide phosphate - reduced + Succinate in the cytosol. succinate-semialdehyde dehydrogenase (NADP), reversible (EC 1.2.1.16), encoded by EC174900_RS15700. MetaNetX MNXR4910.